Tyrosine metabolism in Microbacterium testaceum (strain StLB037)
Subsystem of Path2Models BMID000000141748, a genome-scale metabolic model of Microbacterium testaceum (strain StLB037). It holds 27 reactions and 33 genes.
The model assigns no subsystems; reactions are grouped by the KEGG pathway of their KEGG reaction, so a group may be only a fragment of its pathway. Arrows are two-way because the pipeline did not curate directions.

1. 4-Hydroxyphenylpyruvate:oxygen oxidoreductase (hydroxylating,decarboxylating), EC 1.13.11.27
   CO(2) + homogentisate <=> 3-(4-hydroxyphenyl)pyruvate + dioxygen  (intracellular)
   Genes: MTES_3526

2. L-tyrosine:2-oxoglutarate aminotransferase, EC 2.6.1.1, 2.6.1.5, 2.6.1.57, 2.6.1.9
   2-oxoglutarate + L-tyrosine zwitterion <=> 3-(4-hydroxyphenyl)pyruvate + L-glutamate  (intracellular)
   Genes: MTES_0291 or MTES_1660

3. L-Tyrosine:oxygen oxidoreductase (deaminating), EC 1.4.3.2
   H(+) + H2O + dioxygen + L-tyrosine zwitterion <=> H(+) + NH4(+) + 3-(4-hydroxyphenyl)pyruvate + hydrogen peroxide  (intracellular)
   Genes: MTES_0291 or MTES_1660

4. L-tyrosine:pyruvate aminotransferase, EC 2.6.1.58
   pyruvate + L-tyrosine zwitterion <=> 3-(4-hydroxyphenyl)pyruvate + L-alanine zwitterion  (intracellular)
   Genes: MTES_0291 or MTES_1660

5. L-Normetanephrine:oxygen oxidoreductase (deaminating) (copper-containing), EC 1.4.3.4
   H2O + dioxygen + L-Normetanephrine <=> NH4(+) + 3-methoxy-4-hydroxyphenylglycolaldehyde + hydrogen peroxide  (intracellular)
   Genes: MTES_1160 or MetaCyc_GJFH_3685_MONOMER

6. L-Metanephrine:oxygen oxidoreductase (deaminating) (flavin-containing), EC 1.4.3.4
   H(+) + H2O + dioxygen + Metanephrine <=> H(+) + 3-methoxy-4-hydroxyphenylglycolaldehyde + hydrogen peroxide + methylammonium  (intracellular)
   Genes: MTES_1160 or MetaCyc_GJFH_3685_MONOMER

7. 3-Methoxy-4-hydroxyphenylglycolaldehyde:NAD+ oxidoreductase, EC 1.2.1.3, 1.2.1.5
   2 H(+) + NADH(2-) + vanillylmandelate <=> 3-methoxy-4-hydroxyphenylglycolaldehyde + H2O + NAD(+)  (intracellular)
   Genes: MetaCyc_GJFH_226_MONOMER or MetaCyc_GJFH_285_MONOMER or MetaCyc_GJFH_1604_MONOMER or MetaCyc_GJFH_1763_MONOMER or MetaCyc_GJFH_4182_MONOMER

8. Succinate-semialdehyde:NAD+ oxidoreductase, EC 1.2.1.16, 1.2.1.24
   2 H(+) + NADH(2-) + succinate(2-) <=> 4-oxobutanoate + H2O + NAD(+)  (intracellular)
   Genes: MTES_0648 or MTES_2461 or MetaCyc_GJFH_226_MONOMER

9. 3,4-dihydroxyphenylethyleneglycol:NAD+ oxidoreductase, EC 1.1.1.1
   3,4-dihydroxyphenylethyleneglycol + NAD(+) <=> H(+) + NADH(2-) + 3,4-dihydroxymandelaldehyde  (intracellular)
   Genes: MTES_1527 or MTES_1651

10. 4-[(1R)-2-Amino-1-hydroxyethyl]-1,2-benzenediol:oxygen oxidoreductase(deaminating)(flavin-containing), EC 1.4.3.4
   H(+) + H2O + dioxygen + noradrenaline <=> H(+) + NH4(+) + 3,4-dihydroxymandelaldehyde + hydrogen peroxide  (intracellular)
   Genes: MTES_1160 or MetaCyc_GJFH_3685_MONOMER

11. 4-[(1R)-1-Hydroxy-2-(methylamino)ethyl]-1,2-benzenediol:oxygen oxidoreductase(deaminating)(flavin-containing), EC 1.4.3.4
   H2O + R-adrenaline + dioxygen <=> 3,4-dihydroxymandelaldehyde + hydrogen peroxide + methylammonium  (intracellular)
   Genes: MTES_1160 or MetaCyc_GJFH_3685_MONOMER

12. 3,4-Dihydroxymandelaldehyde:NAD+ oxidoreductase, EC 1.2.1.3, 1.2.1.5
   H(+) + H(+) + NADH(2-) + 3,4-dihydroxymandelate <=> 3,4-dihydroxymandelaldehyde + H2O + NAD(+)  (intracellular)
   Genes: MetaCyc_GJFH_226_MONOMER or MetaCyc_GJFH_285_MONOMER or MetaCyc_GJFH_1604_MONOMER or MetaCyc_GJFH_1763_MONOMER or MetaCyc_GJFH_4182_MONOMER

13. 5-carboxymethyl-2-hydroxymuconic-semialdehyde:NAD+ oxidoreductase, EC 1.1.1.312, 1.2.1.45, 1.2.1.60
   2 H(+) + NADH(2-) + (3E)-5-oxopent-3-ene-1,2,5-tricarboxylate <=> 5-Carboxymethyl-2-hydroxymuconic semialdehyde + H2O + NAD(+)  (intracellular)
   Genes: MTES_0676

14. 5-carboxymethyl-2-hydroxymuconic-semialdehyde:NADP+ oxidoreductase, EC 1.1.1.312, 1.2.1.45
   H(+) + H(+) + (3E)-5-oxopent-3-ene-1,2,5-tricarboxylate + NADPH <=> 5-Carboxymethyl-2-hydroxymuconic semialdehyde + H2O + NADP(+)  (intracellular)
   Genes: MTES_0676

15. Succinate-semialdehyde:NADP+ oxidoreductase, EC 1.2.1.16, 1.2.1.79
   2 H(+) + succinate(2-) + NADPH <=> 4-oxobutanoate + H2O + NADP(+)  (intracellular)
   Genes: MTES_0648 or MTES_2461 or MetaCyc_GJFH_226_MONOMER

16. 4-hydroxy-2-oxo-heptandioate succinate semialdehyde-lyase (pyruvate-forming), EC 4.1.2.-, 4.1.2.n4
   4-oxobutanoate + pyruvate <=> 4-hydroxy-2-ketopimelate  (intracellular)
   Genes: MTES_0679 or MetaCyc_GJFH_1018_MONOMER

17. R04895, EC 4.2.1.-
   2-oxohept-3-enedioate + H2O <=> 4-hydroxy-2-ketopimelate  (intracellular)
   Genes: MTES_0678 or MetaCyc_GJFH_2623_MONOMER or MetaCyc_GJFH_2628_MONOMER or MetaCyc_GJFH_3131_MONOMER or MetaCyc_GJFH_4458_MONOMER or MetaCyc_GJFH_4817_MONOMER or MetaCyc_GJFH_5416_MONOMER

18. R04131, EC 4.2.1.-
   H2O + 2-Oxohept-3-enedioate <=> 4-hydroxy-2-ketopimelate  (intracellular)
   Genes: MTES_0678

19. 4-Hydroxyphenylethanol:NAD+ oxidoreductase, EC 1.1.1.1, 1.1.1.90
   H(+) + NADH(2-) + (4-hydroxyphenyl)acetaldehyde <=> 2-(4-hydroxyphenyl)ethanol + NAD(+)  (intracellular)
   Genes: MTES_0185

20. 3,4-Dihydroxyphenylacetaldehyde:NAD+ oxidoreductase, EC 1.2.1.29, 1.2.1.3, 1.2.1.5
   2 H(+) + NADH(2-) + (3,4-dihydroxyphenyl)acetate <=> 3,4-dihydroxyphenylacetaldehyde + H2O + NAD(+)  (intracellular)
   Genes: MetaCyc_GJFH_226_MONOMER or MetaCyc_GJFH_285_MONOMER or MetaCyc_GJFH_1604_MONOMER or MetaCyc_GJFH_1763_MONOMER or MetaCyc_GJFH_4182_MONOMER

21. 4-(2-Aminoethyl)-1,2-benzenediol:oxygen oxidoreductase(deaminating)(flavin-containing), EC 1.4.3.21, 1.4.3.4, 1.4.3.6, 1.4.9.2
   H2O + dopamine + dioxygen <=> 3,4-dihydroxyphenylacetaldehyde + NH4(+) + hydrogen peroxide  (intracellular)
   Genes: MTES_1160 or MTES_0658 or MTES_2618 or MetaCyc_GJFH_3685_MONOMER

22. 3-Methoxytyramine:oxygen oxidoreductase (deaminating) (copper-containing), EC 1.4.3.4
   H2O + 3-methoxytyramine + dioxygen <=> NH4(+) + hydrogen peroxide + (4-hydroxy-3-methoxyphenyl)acetaldehyde  (intracellular)
   Genes: MTES_1160

23. Tyramine:oxygen oxidoreductase(deaminating)(flavin-containing), EC 1.4.3.21, 1.4.3.22, 1.4.3.4, 1.4.3.6, 1.4.9.2
   H2O + dioxygen + tyramine <=> NH4(+) + hydrogen peroxide + (4-hydroxyphenyl)acetaldehyde  (intracellular)
   Genes: MTES_1160 or MTES_0658 or MTES_2618

24. Gentisate:oxygen 1,2-oxidoreductase (decyclizing), EC 1.13.11.4
   H(+) + 3-maleylpyruvate <=> dioxygen + 2,5-dihydroxybenzoate  (intracellular)
   Genes: MTES_3608

25. 3-Maleylpyruvate cis-trans-isomerase, EC 5.2.1.2, 5.2.1.4
   3-maleylpyruvate <=> 3-fumarylpyruvate  (intracellular)
   Genes: MTES_3606

26. 3-fumarylpyruvate fumarylhydrolase, EC 3.7.1.-, 3.7.1.20, 3.7.1.5
   H2O + 3-fumarylpyruvate <=> H(+) + pyruvate + fumarate(2-)  (intracellular)
   Genes: MTES_3607

27. R03943, EC 2.1.1.-
   H(+) + S-adenosyl-L-homocysteine + Hordenine <=> S-adenosyl-L-methionine + N-methyltyraminium  (intracellular)
   Genes: MTES_0595 or MTES_2995 or MTES_3599

Genes: MTES_3526, MTES_0648, MTES_2461, MetaCyc_GJFH_226_MONOMER, MTES_1160, MetaCyc_GJFH_3685_MONOMER, MTES_1527, MTES_1651, MTES_0658, MTES_2618, MTES_3607, MTES_3606, MTES_3608, MTES_0678, MetaCyc_GJFH_2623_MONOMER, MetaCyc_GJFH_2628_MONOMER, MetaCyc_GJFH_3131_MONOMER, MetaCyc_GJFH_4458_MONOMER, MetaCyc_GJFH_4817_MONOMER, MetaCyc_GJFH_5416_MONOMER, MTES_0679, MetaCyc_GJFH_1018_MONOMER, MTES_0676, MTES_0185, MTES_0291, MTES_1660, MTES_0595, MTES_2995, MTES_3599, MetaCyc_GJFH_285_MONOMER, MetaCyc_GJFH_1604_MONOMER, MetaCyc_GJFH_1763_MONOMER, MetaCyc_GJFH_4182_MONOMER